One subsystem of TBepi4208_SEED_model (joshamilton/Hamilton_acI_2017), a genome-scale metabolic model of an organism or community that the file does not name: 11 reactions and 7 genes.
The model file names no subsystems; reactions are grouped by the subsystem or pathway that their identifiers have in BiGG, VMH, KEGG or MetaCyc, so a group may be only a fragment of its pathway.

reaction | equation | compartment | EC | gene rule | PMID
GTP 7,8-8,9-dihydrolase | H2O + GTP → Formamidopyrimidine nucleoside triphosphate | cytosol_0 | 3.5.4.16 | TBepi4208_CDS_1375 or TBepi4208_CDS_1661 | -
Formamidopyrimidine nucleoside triphosphate 7,8-8,9-dihydrolase | H2O + Formamidopyrimidine nucleoside triphosphate ⇌ H+ + 2,5-Diaminopyrimidine nucleoside triphosphate + Formate | cytosol_0 | 3.5.4.16 | TBepi4208_CDS_1375 or TBepi4208_CDS_1661 | -
GTP 7,8-8,9-dihydrolase | 2,5-Diaminopyrimidine nucleoside triphosphate ⇌ 2,5-Diamino-6-(5'-triphosphoryl-3',4'-trihydroxy-2'-oxopentyl)- amino-4-oxopyrimidine | cytosol_0 | 6.-.-.- | TBepi4208_CDS_1375 or TBepi4208_CDS_1661 | -
2-Amino-4-hydroxy-6-(erythro-1,2,3-trihydroxypropyl) | 2,5-Diamino-6-(5'-triphosphoryl-3',4'-trihydroxy-2'-oxopentyl)- amino-4-oxopyrimidine → H2O + 7,8-Dihydroneopterin 3'-triphosphate | cytosol_0 | 3.5.4.16 | TBepi4208_CDS_1375 or TBepi4208_CDS_1661 | -
2-Amino-4-hydroxy-6-(D-erythro-1,2,3-trihydroxypropyl)-7,8- | Dihydroneopterin ⇌ 6-hydroxymethyl dihydropterin + Glycolaldehyde | cytosol_0 | 4.1.2.25 | TBepi4208_CDS_1663 | -
2-Amino-4-hydroxy-6-hydroxymethyl-7,8-dihydropteridine:4- | 6-hydroxymethyl dihydropterin + ABEE ⇌ Dihydropteroate + H2O | cytosol_0 | 2.5.1.15 | TBepi4208_CDS_1662 | -
7,8-dihydropteroate:L-glutamate ligase (ADP-forming) | Dihydropteroate + ATP + L-Glutamate → H+ + Dihydrofolate + Phosphate + ADP | cytosol_0 | 6.3.2.17 | TBepi4208_CDS_1334 and TBepi4208_CDS_1334 | -
ATP:2-amino-4-hydroxy-6-hydroxymethyl-7,8-dihydropteridine | 6-hydroxymethyl dihydropterin + ATP ⇌ AMP + 2-Amino-4-hydroxy-6-hydroxymethyl-7-8-dihydropteridinediphosphate | cytosol_0 | 2.7.6.3 | TBepi4208_CDS_1664 | -
2-Amino-4-hydroxy-6-hydroxymethyl-7,8-dihydropteridine- | 2-Amino-4-hydroxy-6-hydroxymethyl-7-8-dihydropteridinediphosphate + ABEE → Dihydropteroate + PPi | cytosol_0 | 2.5.1.15 | TBepi4208_CDS_1662 | -
chorismate:L-glutamine aminotransferase | L-Glutamine + Chorismate ⇌ ADC + L-Glutamate | cytosol_0 | 2.6.1.85 | TBepi4208_CDS_1561 or TBepi4208_CDS_1561 | -
Tetrahydrofolate:L-glutamate gamma-ligase (ADP-forming) | ATP + Tetrahydrofolate + L-Glutamate → H+ + Phosphate + THF-L-glutamate + ADP | cytosol_0 | 6.3.2.17 | TBepi4208_CDS_1334 and TBepi4208_CDS_1334 | -

Genes: TBepi4208_CDS_1375, TBepi4208_CDS_1661, TBepi4208_CDS_1334, TBepi4208_CDS_1662, TBepi4208_CDS_1663, TBepi4208_CDS_1664, TBepi4208_CDS_1561

Subsystem: Folate biosynthesis